One subsystem of 553190.4 (emmamglass/bacterialvaginosis_interactions), a genome-scale metabolic model of Gardnerella vaginalis 409-05: 4 reactions and 11 genes.
The model file names no subsystems; reactions are grouped by the subsystem or pathway that their identifiers have in BiGG, VMH, KEGG or MetaCyc, so a group may be only a fragment of its pathway.
Gene identifiers with a prefix, such as gva:HMPREF0424_0054, appear to be sequence matches in KEGG and can belong to other species.

- Selenite + 3 NADPH + 4 H+ <=> Selenide + 3 H2O + 3 NADP in the cytosol. Hydrogen selenide:NADP+ oxidoreductase (EC 1.8.1.-, 1.8.1.9), encoded by gva:HMPREF0424_0054 or ffa:FFWV33_10370 or mac:MA_1368 or myv:G155_14230.
- Methylselenic acid + 2 NADPH + 3 H+ <=> Methaneselenol + 2 H2O + 2 NADP in the cytosol. methaneselenol:NADP+ oxidoreductase (EC 1.8.1.9), encoded by gva:HMPREF0424_0054 or ffa:FFWV33_10370 or mac:MA_1368 or myv:G155_14230.
- Selenohomocysteine + 5-Methyltetrahydropteroyltri-L-glutamate <=> Selenomethionine + Tetrahydropteroyltri-L-glutamate in the cytosol. 5-methyltetrahydropteroyltri-L-glutamate:L-selenohomocysteine Se-methyltransferase (EC 2.1.1.13, 2.1.1.14), encoded by gva:HMPREF0424_0934 or daa:AKL17_2636.
- Selenate + ATP <=> PPi + Adenylylselenate in the cytosol. ATP:selenate adenylyltransferase (EC 2.7.7.4), encoded by abq:ABAZ39_06030 or pmob:HG718_01310 or azt:TSH58p_03810 or rpe:RPE_1761 or pcay:FRD00_13355.

Genes: gva:HMPREF0424_0054, ffa:FFWV33_10370, mac:MA_1368, myv:G155_14230, gva:HMPREF0424_0934, daa:AKL17_2636, abq:ABAZ39_06030, pmob:HG718_01310, azt:TSH58p_03810, rpe:RPE_1761, pcay:FRD00_13355

Subsystem: Selenocompound metabolism